One subsystem of AGORA2 Campylobacter jejuni subsp jejuni 51037, a genome-scale metabolic model of Campylobacter jejuni subsp jejuni 51037, version 2.01: 4 reactions and 5 genes.

1. Retinol Dehydrogenase (All-Trans), EC 1.1.1.1, 1.1.1.105
   NAD+ + All-trans-Retinol ⇌ H+ + NADH + All-trans-Retinal  (cytosol)
   Genes: WP_002915008.1 or CJE28_RS03610

2. Retinol Isomerase (11-Cis), EC 5.2.1.7
   All-trans-Retinol ⇌ 11-cis-retinol  (cytosol)
   Genes: WP_002860389.1

3. Long-Chain-Alcohol O-Fatty-Acyltransferase, EC 2.3.1.75, 2.3.1.76, 2.3.1.135
   Palmitoyl-CoA (n-C16:0CoA) + 11-cis-retinol ⇌ 11-Cis-Retinyl-Palmitate + CoA  (cytosol)
   Genes: WP_002914086.1 or CJE28_RS08080

4. Acyl-CoA:retinol O-acyltransferase
   Acyl coenzyme A + All-trans-Retinol ⇌ Retinyl Ester + CoA + H+  (cytosol)
   Genes: CJE28_RS08080 or WP_002914086.1

Genes: WP_002914086.1, CJE28_RS08080, WP_002915008.1, CJE28_RS03610, WP_002860389.1

Subsystem: Vitamin A metabolism